One subsystem of CP022562 (sDiegoMart/coralme), a genome-scale metabolic model of an organism or community that the file does not name: 10 reactions and 12 genes.
The model file names no subsystems; reactions are grouped by the subsystem or pathway that their identifiers have in BiGG, VMH, KEGG or MetaCyc, so a group may be only a fragment of its pathway.

1. Agmatine deaminase, EC 3.5.3.12
   H2O + Agmatine => Ammonium + H+ + N-Carbamoylputrescine  (cytosol)
   Genes: G_PA14_03810
   Rhea 18037, 18038; KEGG R01416; MetaNetX MNXR95529

2. Allantoinase, EC 3.5.2.5
   H2O + Allantoin => H+ + Allantoate  (cytosol)
   Genes: G_PA14_44830
   Rhea 30819, 30821; MetaNetX MNXR95769

3. Carbamate kinase, EC 2.7.2.2
   ATP + Ammonium + CO2 <=> ADP + 2 H+ + Carbamoyl phosphate  (cytosol)
   Genes: G_PA14_68350
   Rhea 10152, 10153; KEGG R00150; MetaNetX MNXR96482

4. Carboxylic acid dissociation, EC 4.2.1.1
   H2O + CO2 <=> Carbonic acid  (cytosol)
   Genes: G_PA14_01240
   MetaNetX MNXR138493

5. Ureidoglycolate hydrolase, EC 3.5.1.116, 3.5.3.19, 4.3.2.3
   H2O + 2 H+ + (-)-Ureidoglycolate => 2 Ammonium + CO2 + Glyoxylate  (cytosol)
   Genes: G_PA14_44860
   Rhea 19809, 19810; KEGG R00469; MetaNetX MNXR105091

6. Nitrate reductase (Ubiquinol-8), EC 1.7.99.4
   Ubiquinol-8 [cytosol] + Nitrate [periplasm] => H2O [periplasm] + Ubiquinone-8 [cytosol] + Nitrite [periplasm]
   Genes: G_PA14_49210 and G_PA14_49220 and G_PA14_49230 and G_PA14_49250 and G_PA14_49260 and G_PA14_49270
   Rhea 29123, 29124; MetaNetX MNXR101987

7. Nitrate reductase (Ubiquinol-8), EC 1.7.99.4
   Ubiquinol-9 [cytosol] + Nitrate [periplasm] => H2O [periplasm] + Nitrite [periplasm] + Ubiquinone-9 [cytosol]
   Genes: G_PA14_49210 and G_PA14_49220 and G_PA14_49230 and G_PA14_49250 and G_PA14_49260 and G_PA14_49270
   Rhea 29123, 29124; MetaNetX MNXR101987

8. Nitrite reductase (NO forming)
   2 H+ + Ferrocytochrome c + Nitrite => H2O + Ferricytochrome c + Nitric oxide  (cytosol)

9. Nitric oxide dioxygenase, EC 1.14.12.17
   2 O2 + Nicotinamide adenine dinucleotide - reduced + 2 Nitric oxide => H+ + Nicotinamide adenine dinucleotide + 2 Nitrate  (cytosol)
   Genes: G_PA14_29640
   Rhea 19469, 19470; KEGG R05724; MetaNetX MNXR101996

10. Nitric oxide dioxygenase, EC 1.14.12.17
   2 O2 + Nicotinamide adenine dinucleotide phosphate - reduced + 2 Nitric oxide => H+ + Nicotinamide adenine dinucleotide phosphate + 2 Nitrate  (cytosol)
   Genes: G_PA14_29640
   Rhea 19465, 19466; KEGG R05725; MetaNetX MNXR101997

Genes: G_PA14_03810, G_PA14_44830, G_PA14_68350, G_PA14_01240, G_PA14_44860, G_PA14_49210, G_PA14_49220, G_PA14_49230, G_PA14_49250, G_PA14_49260, G_PA14_49270, G_PA14_29640

Subsystem: Nitrogen metabolism